Purine synthesis in Homo sapiens
Subsystem of reconA (resendislab/Modeling_Heterogeneity_Cancer_Metabolism_MICOM), a genome-scale metabolic model of Homo sapiens. It holds 8 reactions and 5 genes.

- SAICAR(4-) -> fumarate(2-) + 5-amino-1-(5-phospho-D-ribosyl)imidazole-4-carboxamide(2-) in the cytoplasm. adenylosuccinate lyase (EC 4.3.2.2), encoded by ADSL [HGNC:291]. PMID 1302001, 2004782.
- 10-formyltetrahydrofolate(2-) + 5-amino-1-(5-phospho-D-ribosyl)imidazole-4-carboxamide(2-) <-> 5-formamido-1-(5-phospho-D-ribosyl)imidazole-4-carboxamide(2-) + (6S)-5,6,7,8-tetrahydrofolate(2-) in the cytoplasm. phosphoribosylaminoimidazolecarboxamide formyltransferase (EC 2.1.2.3), encoded by ATIC [HGNC:794]. PMID 11948179, 14966129, 9378707.
- water + IMP(2-) <-> 5-formamido-1-(5-phospho-D-ribosyl)imidazole-4-carboxamide(2-) in the cytoplasm. IMP cyclohydrolase (EC 3.5.4.10), encoded by ATIC [HGNC:794]. PMID 11948179, 14966129, 9378707.
- 10-formyltetrahydrofolate(2-) + N(1)-(5-phospho-D-ribosyl)glycinamide(1-) <-> proton + (6S)-5,6,7,8-tetrahydrofolate(2-) + N(2)-formyl-N(1)-(5-phospho-D-ribosyl)glycinamide(2-) in the cytoplasm. phosphoribosylglycinamide formyltransferase (EC 2.1.2.2), encoded by GART [HGNC:4163]. PMID 12450384, 2183217, 9328467, 9473452.
- water + ATP(4-) + L-glutamine + N(2)-formyl-N(1)-(5-phospho-D-ribosyl)glycinamide(2-) -> ADP(3-) + proton + hydrogenphosphate + L-glutamate(1-) + 2-formamido-N(1)-(5-O-phosphonato-D-ribosyl)acetamidine in the cytoplasm. phosphoribosylformylglycinamidine synthase (EC 6.3.5.3), encoded by PFAS [HGNC:8863].
- ATP(4-) + glycine + 5-phospho-beta-D-ribosylaminium(1-) <-> ADP(3-) + proton + hydrogenphosphate + N(1)-(5-phospho-D-ribosyl)glycinamide(1-) in the cytoplasm. phosphoribosylglycinamide synthase (EC 6.3.4.13), encoded by GART [HGNC:4163].
- ATP(4-) + 2-formamido-N(1)-(5-O-phosphonato-D-ribosyl)acetamidine <-> ADP(3-) + 2 proton + hydrogenphosphate + 5-amino-1-(5-phosphonato-D-ribosyl)imidazol-3-ium in the cytoplasm. 2-(Formamido)-N1-(5-phosphoribosyl)acetamidine cyclo-ligase (ADP-forming) Purine metabolism EC:6.3.3.1, encoded by GART [HGNC:4163]. PMID 4084560.
- water + 5-O-phosphonato-alpha-D-ribofuranosyl diphosphate(5-) + L-glutamine -> L-glutamate(1-) + diphosphate(3-) + 5-phospho-beta-D-ribosylaminium(1-) in the cytoplasm. glutamine phosphoribosyldiphosphate amidotransferase (EC 2.4.2.14), encoded by PPAT [HGNC:9238]. PMID 8106516, 8380692, 9108165.